AGORA2 Leuconostoc mesenteroides ERR2221167: Pyruvate metabolism
Organism: Leuconostoc mesenteroides ERR2221167
14 reactions and 17 genes.
Reactions are grouped by the subsystem they have in other AGORA2 strains.

1. acetaldehyde dehydrogenase (acetylating) (ACALD), EC 1.2.1.10
   Acetaldehyde + CoA + NAD+ <=> Acetyl-CoA + H+ + NADH  (cytoplasm)
   Genes: ERR2221167.contigs.RAST.CDS.847

2. Acetyl-CoA:carbon-dioxide ligase (ADP-forming) (ACCOACL), EC 6.4.1.2
   Acetyl-CoA + Carboxybiotin-carboxyl-carrier protein => Holocarboxylase (biotin covalent bound to Lys residue of apoC) + Malonyl-CoA  (cytoplasm)
   Genes: ERR2221167.contigs.RAST.CDS.1123 and ERR2221167.contigs.RAST.CDS.1124

3. phosphotransacetylase (PTAr), EC 2.3.1.8
   Acetyl-CoA + phosphate <=> Acetyl phosphate + CoA  (cytoplasm)
   Genes: ERR2221167.contigs.RAST.CDS.799

4. acetate kinase (ACKr), EC 2.7.2.1
   Acetate + ATP <=> Acetyl phosphate + ADP  (cytoplasm)
   Genes: ERR2221167.contigs.RAST.CDS.1401 or ERR2221167.contigs.RAST.CDS.2029

5. acetoin dehydrogenase (ACTD), EC 1.1.1.5
   (R)-Acetoin + NAD+ => Diacetyl + H+ + NADH  (cytoplasm)
   Genes: ERR2221167.contigs.RAST.CDS.848 or ERR2221167.contigs.RAST.CDS.875

6. alcohol dehydrogenase (glycerol) (ALCD19), EC 1.1.1.1
   D-Glyceraldehyde + H+ + NADH <=> Glycerol + NAD+  (cytoplasm)
   Genes: ERR2221167.contigs.RAST.CDS.448 or ERR2221167.contigs.RAST.CDS.847 or ERR2221167.contigs.RAST.CDS.58

7. D-Lactate dehydrogenase irreversible (D_LACD), EC 1.1.2.4, 1.1.2.5
   2 Ferricytochrome c + D-lactate => 2 Ferrocytochrome C + 2 H+ + Pyruvate  (cytoplasm)
   Genes: ERR2221167.contigs.RAST.CDS.1072 or ERR2221167.contigs.RAST.CDS.1253 or ERR2221167.contigs.RAST.CDS.371 or ERR2221167.contigs.RAST.CDS.500

8. D-Lactate Dehydrogenase (LDH_D), EC 1.1.1.28
   D-lactate + NAD+ <=> H+ + NADH + Pyruvate  (cytoplasm)
   Genes: ERR2221167.contigs.RAST.CDS.500 or ERR2221167.contigs.RAST.CDS.1072 or ERR2221167.contigs.RAST.CDS.371 or ERR2221167.contigs.RAST.CDS.1253

9. pyruvate oxidase (PYROX), EC 1.2.3.3
   H+ + O2 + phosphate + Pyruvate => Acetyl phosphate + CO2 + Hydrogen peroxide  (cytoplasm)
   Genes: ERR2221167.contigs.RAST.CDS.204

10. D-lactate dehydrogenase (LDH_D2), EC 1.1.2.4
   D-lactate + Ubiquinone-8 => Pyruvate + Ubiquinol-8  (cytoplasm)
   Genes: ERR2221167.contigs.RAST.CDS.500 or ERR2221167.contigs.RAST.CDS.1072 or ERR2221167.contigs.RAST.CDS.371 or ERR2221167.contigs.RAST.CDS.1253

11. L-Lactate dehydrogenase, irreversible (L_LACD)
   2 Ferricytochrome c + L-lactate => 2 Ferrocytochrome C + 2 H+ + Pyruvate  (cytoplasm)
   Genes: ERR2221167.contigs.RAST.CDS.917

12. L-Lactate dehydrogenase (ubiquinone) (L_LACD2), EC 1.1.2.3
   L-lactate + Ubiquinone-8 => Pyruvate + Ubiquinol-8  (cytoplasm)
   Genes: ERR2221167.contigs.RAST.CDS.917

13. L-Lactate dehydrogenase (menaquinone) (L_LACD3), EC 1.1.2.3
   L-lactate + Menaquinone 8 => Menaquinol 8 + Pyruvate  (cytoplasm)
   Genes: ERR2221167.contigs.RAST.CDS.917

14. phosphoenolpyruvate carboxylase, reversible (PPCr), EC 4.1.1.31
   H+ + Oxaloacetate + phosphate <=> CO2 + H2O + Phosphoenolpyruvate  (cytoplasm)
   Genes: ERR2221167.contigs.RAST.CDS.582